# Phenylalanine, tyrosine and tryptophan biosynthesis - Serratia sp. B1
KEGG pathway serb00400
Organism: Serratia sp. B1 (Prokaryotes > Bacteria > Enterobacteria > Serratia)
Derived from the reference map by orthology, which does not show that the pathway is active here.
Only part of this genome's gene assignments is listed here.
Class: Metabolism > Amino acid metabolism

[Phenylalanine biosynthesis, chorismate => phenylpyruvate => phenylalanine (module M00024, complete in this genome)]
(1) Chorismate <=> Prephenate (R01715, EC 5.4.99.5). Catalysed by chorismate mutase / prephenate dehydratase: pheA (QEP77_18855); chorismate mutase / prephenate dehydrogenase: tyrA (QEP77_18860).
(2) Prephenate => Phenylpyruvate. Prephenate <=> Phenylpyruvate + H2O + CO2 (R01373, EC 4.2.1.51). Catalysed by chorismate mutase / prephenate dehydratase: pheA.
(3) Phenylpyruvate <=> L-Phenylalanine. L-Phenylalanine + 2-Oxoglutarate <=> Phenylpyruvate + L-Glutamate (R00694, EC 2.6.1.9). Catalysed by histidinol-phosphate aminotransferase: hisC (QEP77_14455).

[Tyrosine biosynthesis, chorismate => HPP => tyrosine (module M00025, complete in this genome)]
(1) Chorismate <=> Prephenate. Reaction R01715 (pheA, tyrA), as in step 1 of module M00024.
(2) Prephenate <=> 3-(4-Hydroxyphenyl)pyruvate. Prephenate + NAD+ <=> 3-(4-Hydroxyphenyl)pyruvate + CO2 + NADH + H+ (R01728, EC 1.3.1.12). Catalysed by chorismate mutase / prephenate dehydrogenase: tyrA.
(3) 3-(4-Hydroxyphenyl)pyruvate <=> L-Tyrosine. L-Tyrosine + 2-Oxoglutarate <=> 3-(4-Hydroxyphenyl)pyruvate + L-Glutamate (R00734, EC 2.6.1.9). Catalysed by histidinol-phosphate aminotransferase: hisC.

[Shikimate pathway, phosphoenolpyruvate + erythrose-4P => chorismate (module M00022, partly present)]
(1) Phosphoenolpyruvate + D-Erythrose 4-phosphate => 2-Dehydro-3-deoxy-D-arabino-heptonate 7-phosphate. Reaction R01826.
(2) 2-Dehydro-3-deoxy-D-arabino-heptonate 7-phosphate => 3-Dehydroquinate. 2-Dehydro-3-deoxy-D-arabino-heptonate 7-phosphate <=> 3-Dehydroquinate + Orthophosphate (R03083, EC 4.2.3.4). Catalysed by 3-dehydroquinate synthase: aroB (QEP77_24600).
(3) 3-Dehydroquinate <=> 3-Dehydroshikimate. 3-Dehydroquinate <=> 3-Dehydroshikimate + H2O (R03084, EC 4.2.1.10). Catalysed by 3-dehydroquinate dehydratase II: aroQ (QEP77_00335).
(4) 3-Dehydroshikimate <=> Shikimate. Shikimate + NADP+ <=> 3-Dehydroshikimate + NADPH + H+ (R02413, EC 1.1.1.25). Catalysed by shikimate dehydrogenase: aroE (QEP77_25060).
(5) Shikimate => Shikimate 3-phosphate. ATP + Shikimate <=> ADP + Shikimate 3-phosphate (R02412, EC 2.7.1.71). Catalysed by shikimate kinase: aroL (QEP77_18110), aroK (QEP77_24595).
(6) Shikimate 3-phosphate <=> 5-O-(1-Carboxyvinyl)-3-phosphoshikimate. Phosphoenolpyruvate + Shikimate 3-phosphate <=> Orthophosphate + 5-O-(1-Carboxyvinyl)-3-phosphoshikimate (R03460, EC 2.5.1.19). Catalysed by 3-phosphoshikimate 1-carboxyvinyltransferase: aroA (QEP77_13920).
(7) 5-O-(1-Carboxyvinyl)-3-phosphoshikimate => Chorismate. Reaction R01714.

[Further reactions]
  Chorismate => Anthranilate. Chorismate + Ammonia <=> Anthranilate + Pyruvate + H2O (R00985, EC 4.1.3.27). Catalysed by anthranilate synthase component I: QEP77_09255.
  Chorismate => Anthranilate. Chorismate + L-Glutamine <=> Anthranilate + Pyruvate + L-Glutamate (R00986, EC 4.1.3.27). Catalysed by anthranilate synthase component I: QEP77_09255.
  Indoleglycerol phosphate <=> L-Tryptophan. L-Serine + Indoleglycerol phosphate <=> L-Tryptophan + D-Glyceraldehyde 3-phosphate + H2O (R02722, EC 4.2.1.20). Catalysed by tryptophan synthase alpha chain: trpA (QEP77_09235).
  L-Arogenate => L-Phenylalanine. L-Arogenate <=> L-Phenylalanine + H2O + CO2 (R00691, EC 4.2.1.51). Catalysed by chorismate mutase / prephenate dehydratase: pheA.
  Indoleglycerol phosphate <=> Indole. Indoleglycerol phosphate <=> Indole + D-Glyceraldehyde 3-phosphate (R02340, EC 4.2.1.20). Catalysed by tryptophan synthase alpha chain: trpA.
  Indole => L-Tryptophan. L-Serine + Indole <=> L-Tryptophan + H2O (R00674, EC 4.2.1.20). Catalysed by tryptophan synthase alpha chain: trpA.

[Modules complete in this genome]
  Phenylalanine biosynthesis, chorismate => phenylpyruvate => phenylalanine (M00024)
  Tyrosine biosynthesis, chorismate => HPP => tyrosine (M00025)
